Path2Models BMID000000141796: Limonene and pinene degradation
Organism: Desulfococcus oleovorans (strain DSM 6200 / Hxd3)
2 reactions and 2 genes.
The model assigns no subsystems; reactions are grouped by the KEGG pathway of their KEGG reaction, so a group may be only a fragment of its pathway. Arrows are two-way because the pipeline did not curate directions.

reaction | equation | compartment | EC | gene rule | PMID
MNXR4971_i: trans-2-Methyl-5-isopropylhexa-2,5-dienoyl-CoA hydro-lyase | 3-Hydroxy-2,6-dimethyl-5-methylene-heptanoyl-CoA <=> trans-2-Methyl-5-isopropylhexa-2,5-dienoyl-CoA + H2O | intracellular | 4.2.1.17 | Dole_1456 or Dole_2555 | -
MNXR1023_i: cis-2-Methyl-5-isopropylhexa-2,5-dienoyl-CoA hydro-lyase | 3-Hydroxy-2,6-dimethyl-5-methylene-heptanoyl-CoA <=> cis-2-Methyl-5-isopropylhexa-2,5-dienoyl-CoA + H2O | intracellular | 4.2.1.17 | Dole_1456 or Dole_2555 | -